KBase model GCF_000284295.1: genome-scale metabolic model of Actinoplanes missouriensis 431

The model has 1337 reactions, 1199 metabolites and 1256 genes. Metabolites by compartment: cytosol 1094, extracellular space 105.
The model file names no subsystems; reactions are grouped by the subsystem or pathway that their identifiers have in BiGG, VMH, KEGG or MetaCyc, so a group may be only a fragment of its pathway.

Subsystems (reactions, genes):
- Reactions with no subsystem: 211, 329
- Exchange and demand reactions: 108, 0
- Glycerophospholipid metabolism: 90, 28
- Purine metabolism: 58, 65
- Transport: 58, 79
- Pyrimidine metabolism: 47, 40
- Transport, Inner Membrane: 40, 84
- Porphyrin and chlorophyll metabolism: 37, 34
- Fatty acid biosynthesis: 30, 61
- Arginine and proline metabolism: 29, 41
- Valine, leucine and isoleucine degradation: 25, 48
- Glycolysis / Gluconeogenesis: 22, 55
- Glycine, serine and threonine metabolism: 22, 36
- Phenylalanine, tyrosine and tryptophan biosynthesis: 19, 20
- Fatty acid elongation: 18, 26
- Pentose phosphate pathway: 18, 33
- Oxidative Phosphorylation: 17, 33
- Histidine metabolism: 16, 35
- Lipopolysaccharide biosynthesis: 16, 1
- Alanine, aspartate and glutamate metabolism: 15, 31
- Ubiquinone and other terpenoid-quinone biosynthesis: 15, 16
- Pentose and glucuronate interconversions: 14, 16
- Nicotinate and nicotinamide metabolism: 14, 14
- Folate biosynthesis: 13, 20
- Inorganic Ion Transport and Metabolism: 13, 25
- Terpenoid backbone biosynthesis: 13, 11
- Amino sugar and nucleotide sugar metabolism: 13, 24
- Glyoxylate and dicarboxylate metabolism: 13, 32
- Citrate cycle (TCA cycle): 11, 13
- Pantothenate and CoA biosynthesis: 11, 11
- Starch and sucrose metabolism: 10, 29
- Valine, leucine and isoleucine biosynthesis: 10, 10
- Cysteine and methionine metabolism: 10, 16
- Lipopolysaccharide Biosynthesis / Recycling: 10, 0
- Alternate Carbon Metabolism: 9, 12
- Riboflavin metabolism: 9, 9
- Vitamin B6 metabolism: 9, 10
- Lysine biosynthesis: 9, 9
- Pyruvate metabolism: 9, 17
- Galactose metabolism: 9, 13
- Phenylalanine metabolism: 8, 13
- Propanoate metabolism: 8, 9
- Tryptophan metabolism: 8, 8
- Peptidoglycan biosynthesis: 7, 5
- Streptomycin biosynthesis: 7, 18
- One carbon pool by folate: 7, 14
- Fatty Acid Degradation: 7, 32
- Fructose and mannose metabolism: 7, 7
- beta-Alanine metabolism: 6, 32
- Thiamine metabolism: 6, 5
- Inositol phosphate metabolism: 6, 8
- Cofactor and Prosthetic Group Biosynthesis: 5, 10
- Benzoate degradation: 5, 7
- Lysine degradation: 5, 20
- Nitrogen metabolism: 5, 9
- Ascorbate and aldarate metabolism: 4, 3
- Sulfur metabolism: 4, 4
- Synthesis and degradation of ketone bodies: 4, 6
- Naphthalene degradation: 4, 4
- Carotenoid biosynthesis: 3, 1
- Methane metabolism: 3, 3
- Tyrosine metabolism: 3, 2
- Taurine and hypotaurine metabolism: 3, 3
- Carbon fixation in photosynthetic organisms: 3, 7
- D-Glutamine and D-glutamate metabolism: 3, 3
- Glutathione metabolism: 3, 11
- Biotin metabolism: 3, 5
- Glycerolipid metabolism: 3, 29
- Biosynthesis of siderophore group nonribosomal peptides: 2, 3
- Cysteine Metabolism: 2, 3
- superpathway of chorismate metabolism: 2, 2
- Transport, Vacuolar: 2, 1
- Transport, extracellular: 2, 2
- Aminobenzoate degradation: 2, 13
- Transport, Outer Membrane Porin: 2, 3
- Citric Acid Cycle: 2, 4
- Lipid A-core biosynthesis (E. coli K-12): 2, 1
- Carbohydrates and related molecules: 2, 2
- adenosylcobalamin biosynthesis II (aerobic): 2, 2
- Butanoate metabolism: 2, 22
- D-Alanine metabolism: 2, 1
- aerobic respiration I (cytochrome c): 2, 10
- long-chain fatty acid activation: 2, 20
- (aminomethyl)phosphonate degradation: 1, 1
- Methionine Metabolism: 1, 1
- Amino acids and related molecules: 1, 1
- Polycyclic aromatic hydrocarbon degradation: 1, 2
- Purine and Pyrimidine Biosynthesis: 1, 1
- poly(ribitol phosphate) wall teichoic acid biosynthesis I (B. subtilis): 1, 1
- Cyanoamino acid metabolism: 1, 2
- Vitamin B12 metabolism: 1, 1
- glycerol degradation I: 1, 1
- Butirosin and neomycin biosynthesis: 1, 2
- Teichoic acid biosynthesis: 1, 3
- superpathway of phospholipid biosynthesis I (bacteria): 1, 1
- Peptidoglycan Metabolism: 1, 2
- choline-O-sulfate degradation: 1, 2
- Polyketide sugar unit biosynthesis: 1, 1
- Dioxin degradation: 1, 2
- Oxidoreduction of electron transfer metabolites: 1, 25
- Lipids: 1, 4
- glycerol degradation V: 1, 2
- heterolactic fermentation: 1, 2
- ATP biosynthesis: 1, 5
- ophiobolin F biosynthesis: 1, 3
- Quinone Biosynthesis: 1, 3
- Selenocompound metabolism: 1, 1
- pyruvate fermentation to hexanol (engineered): 1, 4
- pyruvate to cytochrome bo oxidase electron transfer: 1, 1
- Valine, leucine, and isoleucine metabolism: 1, 5
- Central Metabolism: 1, 2
- Carbon fixation pathways in prokaryotes: 1, 4
- superpathway of cytosolic glycolysis (plants), pyruvate dehydrogenase and TCA cycle: 1, 1
- Channel-type facilitator: 1, 4
- Styrene degradation: 1, 1
- trehalose biosynthesis I: 1, 2
- Inositol Metabolism: 1, 1
- Nucleotide Metabolism: 1, 2
- arsenic detoxification (mammals): 1, 1
- superpathway of histidine, purine, and pyrimidine biosynthesis: 1, 1
- Respiration: 1, 1
- sedoheptulose bisphosphate bypass: 1, 1
- pyruvate fermentation to ethanol II: 1, 1
- Alternate Carbon: 1, 1
- pentose phosphate pathway (oxidative branch) I: 1, 4
- Fatty acid activation: 1, 20
- L-lysine biosynthesis I: 1, 0
- Fatty acid synthesis: 1, 0
- Threonine and Lysine Metabolism: 1, 0
- D-arabinose degradation II: 1, 0

Biomass reaction GramNegativeBiomass auto biomass: 35.5403 H2O + 40.1102 ATP + 0.00309647 NAD + 0.00309647 NADP + 0.00309647 CoA + 0.00309647 FAD + 0.00309647 Pyridoxal phosphate + 0.00309647 S-Adenosyl-L-methionine + 0.219088 L-Glutamate + 0.00309647 Heme + 0.00309647 Mn2+ + 0.50987 Glycine + 0.00309647 Zn2+ + 0.427934 L-Alanine + 0.135407 GTP + 0.285438 L-Lysine + 0.200831 L-Aspartate + 0.00309647 GSH + 0.00309647 Sulfate + 0.246697 L-Arginine + 0.0841036 CTP + 0.219088 L-Glutamine + 0.179456 L-Serine + 0.00309647 TPP + 0.00309647 Cu2+ + 0.127801 L-Methionine + 0.0908319 UTP + 0.00309647 Ca2+ + 0.0472019 L-Tryptophan + 0.154519 L-Phenylalanine + 0.120677 L-Tyrosine + 0.0761465 L-Cysteine + 0.00309647 Tetrahydrofolate + 0.00309647 Cl- + 0.375389 L-Leucine + 0.00935406 dATP + 0.00309647 Putrescine + 0.0792636 L-Histidine + 0.184355 L-Proline + 0.200831 L-Asparagine + 0.00309647 Co2+ + 0.352233 L-Valine + 0.211073 L-Threonine + 0.00309647 Calomide + 0.00309647 10-Formyltetrahydrofolate + 0.00309647 K+ + 0.00309647 Riboflavin + 0.0226804 dGTP + 0.00309647 Mg + 0.00309647 Spermidine + 0.241799 L-Isoleucine + 0.00309647 5-Methyltetrahydrofolate + 0.0226804 dCTP + 0.00935406 TTP + 0.00309647 Siroheme + 0.0250106 Bactoprenyl diphosphate + 0.00309647 Fe2+ + 0.00309647 fe3 + 0.00309647 ACP + 0.00309647 2-Demethylmenaquinone 8 + 0.0250106 core oligosaccharide lipid A + 0.00309647 Menaquinone 8 + 0.010648 phosphatidylethanolamine dioctadecanoyl + 0.010648 Phosphatidylglycerol dioctadecanoyl + 0.00309647 Ubiquinone-8 + 0.0250106 Peptidoglycan polymer (n subunits) + 0.010648 Diisoheptadecanoylphosphatidylethanolamine + 0.010648 Dianteisoheptadecanoylphosphatidylethanolamine + 0.010648 Diisoheptadecanoylphosphatidylglycerol + 0.010648 Dianteisoheptadecanoylphosphatidylglycerol + 0.010648 Stearoylcardiolipin (B. subtilis) + 0.010648 Isoheptadecanoylcardiolipin (B. subtilis) + 0.010648 Anteisoheptadecanoylcardiolipin (B. subtilis) + Protein biosynthesis + DNA replication + RNA transcription => 40 ADP + 39.9969 Phosphate + 0.484587 PPi + 40 H+ + 0.00309647 Dimethylbenzimidazole + 0.00309647 Cobinamide + Biomass + 0.00309647 apo-ACP + 0.0250106 Peptidoglycan polymer (n-1 subunits)